One subsystem of Methylacidiphylum fumariolicum Pic - GEMv1.0.2 (asaldivar93/teaching_m_models), a genome-scale metabolic model of an organism or community that the file does not name: 5 reactions and 5 genes.
The model file names no subsystems; reactions are grouped by the subsystem or pathway that their identifiers have in BiGG, VMH, KEGG or MetaCyc, so a group may be only a fragment of its pathway.

1. L-alanine dehydrogenase, EC 1.4.1.1
   L-alanine + NAD+ + H2O <=> ammonium + NADH + H+ + pyruvate  (cytosol)
   Genes: ald

2. Citramalate synthase, EC 2.3.1.182
   acetyl-CoA + pyruvate + H2O <=> coenzyme A + (R)-citramalate + H+  (cytosol)
   Genes: cimA

3. 3-methylmalate hydratase, EC 4.2.1.35
   H2O + citraconate <=> (2R,3S)-3-methylmalate  (cytosol)
   Genes: KZZ20_RS07030

4. L-glutamate γ-semialdehyde dehydrogenase, EC 1.2.1.88
   L-glutamate-5-semialdehyde + NAD+ + H2O => L-glutamate + NADH + 2 H+  (cytosol)
   Genes: putA

5. Ornithine transacetylase, EC 2.3.1.35
   L-glutamate + N-acetyl-L-ornithine => N-acetyl-L-glutamate + L-ornithine  (cytosol)
   Genes: argJ

Genes: ald, argJ, cimA, KZZ20_RS07030, putA

Subsystem: Amino Acid Metabolism